Lactobacillus plantarum subsp. plantarum strain SRCM100434 (Tjmoutinho/Lactobacillus): Valine, leucine and isoleucine degradation
Organism: Lactiplantibacillus plantarum subsp. plantarum
3 reactions and 1 gene.
The model file names no subsystems; reactions are grouped by the subsystem or pathway that their identifiers have in BiGG, VMH, KEGG or MetaCyc, so a group may be only a fragment of its pathway.

- 2-Oxoglutarate + L-Isoleucine <-> L-Glutamate + 3MOP in the cytosol. L-Isoleucine:2-oxoglutarate aminotransferase (EC 2.6.1.42), encoded by 337330_._19_._peg_._973.
- 2-Oxoglutarate + L-Valine <-> L-Glutamate + 3-Methyl-2-oxobutanoate in the cytosol. L-Valine:2-oxoglutarate aminotransferase (EC 2.6.1.42, 2.6.1.6), encoded by 337330_._19_._peg_._973.
- 2-Oxoglutarate + L-Leucine <-> L-Glutamate + 4MOP in the cytosol. L-Leucine:2-oxoglutarate aminotransferase (EC 2.6.1.42, 2.6.1.6, 2.6.1.67), encoded by 337330_._19_._peg_._973.